One subsystem of Gut microbiome atlas model msp_0478, a genome-scale metabolic model of [Clostridium] phoceensis (metagenomic species pangenome msp_0478): 161 reactions.
The model file names no subsystems; reactions are grouped by the subsystem or pathway that their identifiers have in BiGG, VMH, KEGG or MetaCyc, so a group may be only a fragment of its pathway.

reaction | equation | compartment | EC | gene rule | PMID
cytochrome-c oxidase (2 protons translocated) | 0.5 O2 [cytosol] + 4 H+ [cytosol] + 2 Cytochrome c2+ [cytosol] → H2O [cytosol] + 2 Cytochrome c3+ [cytosol] + 2 H+ [extracellularC] | several | 1.9.3.1 | - | -
t_Cl | Cl- [boundary] ⇌ Cl- [cytosol] | several | - | - | -
t_Sulfate | Sulfate [boundary] ⇌ Sulfate [cytosol] | several | - | - | -
t_Cu2+ | Cu2+ [boundary] ⇌ Cu2+ [cytosol] | several | - | - | -
t_Mg | Mg [boundary] ⇌ Mg [cytosol] | several | - | - | -
t_Ca2+ | Ca2+ [boundary] ⇌ Ca2+ [cytosol] | several | - | - | -
t_NH3 | NH3 [boundary] ⇌ NH3 [cytosol] | several | - | - | -
t_H2O | H2O [boundary] ⇌ H2O [cytosol] | several | - | - | -
t_Biomass | Biomass [boundary] ⇌ Biomass [cytosol] | several | - | - | -
t_Butyrate | Butyrate [boundary] ⇌ Butyrate [cytosol] | several | - | - | -
t_D-Lactate | D-Lactate [boundary] ⇌ D-Lactate [cytosol] | several | - | - | -
t_Ethanol | Ethanol [boundary] ⇌ Ethanol [cytosol] | several | - | - | -
t_Formate | Formate [boundary] ⇌ Formate [cytosol] | several | - | - | -
t_H2 | H2 [boundary] ⇌ H2 [cytosol] | several | - | - | -
t_L-Lactate | L-Lactate [boundary] ⇌ L-Lactate [cytosol] | several | - | - | -
t_Nitrite | Nitrite [boundary] ⇌ Nitrite [cytosol] | several | - | - | -
t_Phosphate | Phosphate [boundary] ⇌ Phosphate [cytosol] | several | - | - | -
t_Propionate | Propionate [boundary] ⇌ Propionate [cytosol] | several | - | - | -
t_O2 | O2 [boundary] ⇌ O2 [cytosol] | several | - | - | -
t_D-Glucose | D-Glucose [boundary] ⇌ D-Glucose [cytosol] | several | - | - | -
t_CO2 | CO2 [boundary] ⇌ CO2 [cytosol] | several | - | - | -
t_Acetate | Acetate [boundary] ⇌ Acetate [cytosol] | several | - | - | -
t_Succinate | Succinate [boundary] ⇌ Succinate [cytosol] | several | - | - | -
t_(S,S)-2,3-Butanediol | (S,S)-2,3-Butanediol [boundary] ⇌ (S,S)-2,3-Butanediol [cytosol] | several | - | - | -
t_H2S | H2S [boundary] ⇌ H2S [cytosol] | several | - | - | -
t_Fe2 | Fe2+ [boundary] ⇌ Fe2+ [cytosol] | several | - | - | -
t_fe3 | fe3 [boundary] ⇌ fe3 [cytosol] | several | - | - | -
t_Acetaldehyde | Acetaldehyde [boundary] ⇌ Acetaldehyde [cytosol] | several | - | - | -
t_Adenosine | Adenosine [boundary] ⇌ Adenosine [cytosol] | several | - | - | -
t_AMP | AMP [boundary] ⇌ AMP [cytosol] | several | - | - | -
t_Amylotriose | Amylotriose [boundary] ⇌ Amylotriose [cytosol] | several | - | - | -
t_BIOT | BIOT [boundary] ⇌ BIOT [cytosol] | several | - | - | -
t_Choline | Choline [boundary] ⇌ Choline [cytosol] | several | - | - | -
t_Cytidine | Cytidine [boundary] ⇌ Cytidine [cytosol] | several | - | - | -
t_Cytosine | Cytosine [boundary] ⇌ Cytosine [cytosol] | several | - | - | -
t_DAlanine | D-Alanine [boundary] ⇌ D-Alanine [cytosol] | several | - | - | -
t_Deoxyadenosine | Deoxyadenosine [boundary] ⇌ Deoxyadenosine [cytosol] | several | - | - | -
t_Deoxycytidine | Deoxycytidine [boundary] ⇌ Deoxycytidine [cytosol] | several | - | - | -
t_Deoxyguanosine | Deoxyguanosine [boundary] ⇌ Deoxyguanosine [cytosol] | several | - | - | -
t_Deoxyinosine | Deoxyinosine [boundary] ⇌ Deoxyinosine [cytosol] | several | - | - | -
t_Deoxyuridine | Deoxyuridine [boundary] ⇌ Deoxyuridine [cytosol] | several | - | - | -
t_DRibose | D-Ribose [boundary] ⇌ D-Ribose [cytosol] | several | - | - | -
t_DSerine | D-Serine [boundary] ⇌ D-Serine [cytosol] | several | - | - | -
t_GLUM | GLUM [boundary] ⇌ GLUM [cytosol] | several | - | - | -
t_Glycerol | Glycerol [boundary] ⇌ Glycerol [cytosol] | several | - | - | -
t_GSH | GSH [boundary] ⇌ GSH [cytosol] | several | - | - | -
t_Guanine | Guanine [boundary] ⇌ Guanine [cytosol] | several | - | - | -
t_H2S2O3 | H2S2O3 [boundary] ⇌ H2S2O3 [cytosol] | several | - | - | -
t_Heme | Heme [boundary] ⇌ Heme [cytosol] | several | - | - | -
t_Homocysteine | Homocysteine [boundary] ⇌ Homocysteine [cytosol] | several | - | - | -
t_HYXN | HYXN [boundary] ⇌ HYXN [cytosol] | several | - | - | -
t_Inosine | Inosine [boundary] ⇌ Inosine [cytosol] | several | - | - | -
t_LACT | LACT [boundary] ⇌ LACT [cytosol] | several | - | - | -
t_LAlanine | L-Alanine [boundary] ⇌ L-Alanine [cytosol] | several | - | - | -
t_LArabinose | L-Arabinose [boundary] ⇌ L-Arabinose [cytosol] | several | - | - | -
t_LArginine | L-Arginine [boundary] ⇌ L-Arginine [cytosol] | several | - | - | -
t_LAsparagine | L-Asparagine [boundary] ⇌ L-Asparagine [cytosol] | several | - | - | -
t_LAspartate | L-Aspartate [boundary] ⇌ L-Aspartate [cytosol] | several | - | - | -
t_LCysteine | L-Cysteine [boundary] ⇌ L-Cysteine [cytosol] | several | - | - | -
t_LGlutamate | L-Glutamate [boundary] ⇌ L-Glutamate [cytosol] | several | - | - | -
t_LGlutamine | L-Glutamine [boundary] ⇌ L-Glutamine [cytosol] | several | - | - | -
t_LHistidine | L-Histidine [boundary] ⇌ L-Histidine [cytosol] | several | - | - | -
t_LInositol | L-Inositol [boundary] ⇌ L-Inositol [cytosol] | several | - | - | -
t_LIsoleucine | L-Isoleucine [boundary] ⇌ L-Isoleucine [cytosol] | several | - | - | -
t_LLeucine | L-Leucine [boundary] ⇌ L-Leucine [cytosol] | several | - | - | -
t_LLysine | L-Lysine [boundary] ⇌ L-Lysine [cytosol] | several | - | - | -
t_LMethionine | L-Methionine [boundary] ⇌ L-Methionine [cytosol] | several | - | - | -
t_LPhenylalanine | L-Phenylalanine [boundary] ⇌ L-Phenylalanine [cytosol] | several | - | - | -
t_LThreonine | L-Threonine [boundary] ⇌ L-Threonine [cytosol] | several | - | - | -
t_LTryptophan | L-Tryptophan [boundary] ⇌ L-Tryptophan [cytosol] | several | - | - | -
t_LTyrosine | L-Tyrosine [boundary] ⇌ L-Tyrosine [cytosol] | several | - | - | -
t_LValine | L-Valine [boundary] ⇌ L-Valine [cytosol] | several | - | - | -
t_Maltose | Maltose [boundary] ⇌ Maltose [cytosol] | several | - | - | -
t_Niacin | Niacin [boundary] ⇌ Niacin [cytosol] | several | - | - | -
t_Ornithine | Ornithine [boundary] ⇌ Ornithine [cytosol] | several | - | - | -
t_PPi | PPi [boundary] ⇌ PPi [cytosol] | several | - | - | -
t_Pyridoxol | Pyridoxol [boundary] ⇌ Pyridoxol [cytosol] | several | - | - | -
t_XAN | XAN [boundary] ⇌ XAN [cytosol] | several | - | - | -
t_5Deoxyadenosine | 5'-Deoxyadenosine [boundary] ⇌ 5'-Deoxyadenosine [cytosol] | several | - | - | -
t_Acetoacetate | Acetoacetate [boundary] ⇌ Acetoacetate [cytosol] | several | - | - | -
t_Calomide | Calomide [boundary] ⇌ Calomide [cytosol] | several | - | - | -
t_Cbl | Cbl [boundary] ⇌ Cbl [cytosol] | several | - | - | -
t_CysGly | Cys-Gly [boundary] ⇌ Cys-Gly [cytosol] | several | - | - | -
t_Dulcose | Dulcose [boundary] ⇌ Dulcose [cytosol] | several | - | - | -
t_Glycine | Glycine [boundary] ⇌ Glycine [cytosol] | several | - | - | -
t_Glycolaldehyde | Glycolaldehyde [boundary] ⇌ Glycolaldehyde [cytosol] | several | - | - | -
t_LProline | L-Proline [boundary] ⇌ L-Proline [cytosol] | several | - | - | -
t_Maltohexaose | Maltohexaose [boundary] ⇌ Maltohexaose [cytosol] | several | - | - | -
t_Methanol | Methanol [boundary] ⇌ Methanol [cytosol] | several | - | - | -
t_NAcetylDglucosamine | N-Acetyl-D-glucosamine [boundary] ⇌ N-Acetyl-D-glucosamine [cytosol] | several | - | - | -
t_PM | PM [boundary] ⇌ PM [cytosol] | several | - | - | -
t_Putrescine | Putrescine [boundary] ⇌ Putrescine [cytosol] | several | - | - | -
t_Pyridoxal | Pyridoxal [boundary] ⇌ Pyridoxal [cytosol] | several | - | - | -
t_Riboflavin | Riboflavin [boundary] ⇌ Riboflavin [cytosol] | several | - | - | -
t_Sorbitol | Sorbitol [boundary] ⇌ Sorbitol [cytosol] | several | - | - | -
t_Spermidine | Spermidine [boundary] ⇌ Spermidine [cytosol] | several | - | - | -
t_Sucrose | Sucrose [boundary] ⇌ Sucrose [cytosol] | several | - | - | -
t_Taurine | Taurine [boundary] ⇌ Taurine [cytosol] | several | - | - | -
t_Thiamin | Thiamin [boundary] ⇌ Thiamin [cytosol] | several | - | - | -
t_Thyminose | Thyminose [boundary] ⇌ Thyminose [cytosol] | several | - | - | -
t_TRHL | TRHL [boundary] ⇌ TRHL [cytosol] | several | - | - | -
t_Uracil | Uracil [boundary] ⇌ Uracil [cytosol] | several | - | - | -
t_Uridine | Uridine [boundary] ⇌ Uridine [cytosol] | several | - | - | -
t_Mn2+ | Mn2+ [boundary] ⇌ Mn2+ [cytosol] | several | - | - | -
t_Formaldehyde | Formaldehyde [boundary] ⇌ Formaldehyde [cytosol] | several | - | - | -
t_Fumarate | Fumarate [boundary] ⇌ Fumarate [cytosol] | several | - | - | -
t_Oxidized glutathione | Oxidized glutathione [boundary] ⇌ Oxidized glutathione [cytosol] | several | - | - | -
t_Adenine | Adenine [boundary] ⇌ Adenine [cytosol] | several | - | - | -
t_Nicotinamide | Nicotinamide [boundary] ⇌ Nicotinamide [cytosol] | several | - | - | -
t_4-Hydroxybenzoate | 4-Hydroxybenzoate [boundary] ⇌ 4-Hydroxybenzoate [cytosol] | several | - | - | -
t_Co2+ | Co2+ [boundary] ⇌ Co2+ [cytosol] | several | - | - | -
t_D-Glutamate | D-Glutamate [boundary] ⇌ D-Glutamate [cytosol] | several | - | - | -
t_Nitrate | Nitrate [boundary] ⇌ Nitrate [cytosol] | several | - | - | -
t_Chorismate | Chorismate [boundary] ⇌ Chorismate [cytosol] | several | - | - | -
t_Folate | Folate [boundary] ⇌ Folate [cytosol] | several | - | - | -
t_N-Acetyl-D-mannosamine | N-Acetyl-D-mannosamine [boundary] ⇌ N-Acetyl-D-mannosamine [cytosol] | several | - | - | -
t_Siroheme | Siroheme [boundary] ⇌ Siroheme [cytosol] | several | - | - | -
t_Menaquinone 7 | Menaquinone 7 [boundary] ⇌ Menaquinone 7 [cytosol] | several | - | - | -
NADH dehydrogenase (menaquinone-7 & 4 protons) | NADH [cytosol] + 5 H+ [cytosol] + Menaquinone 7 [cytosol] → NAD [cytosol] + mql7 [cytosol] + 4 H+ [extracellularC] | several | 1.6.5.3 | - | -
NADH dehydrogenase (Menaquinone 7 & 2 protons) | NADH [cytosol] + 3 H+ [cytosol] + Menaquinone 7 [cytosol] → NAD [cytosol] + mql7 [cytosol] + 2 H+ [extracellularC] | several | - | - | -
t_2-Demethylmenaquinone 8 | 2-Demethylmenaquinone 8 [boundary] ⇌ 2-Demethylmenaquinone 8 [cytosol] | several | - | - | -
NADH dehydrogenase (demethylmenaquinone-8 & 3 protons) (periplasm) | NADH [cytosol] + 2-Demethylmenaquinone 8 [cytosol] + H+ [extracellularC] → NAD [cytosol] + 2-Demethylmenaquinol 8 [cytosol] | several | 1.6.5.3 | - | -
NADH dehydrogenase (demethylmenaquinone-8 & 2.8 protons) | NADH [cytosol] + 3.8 H+ [cytosol] + 2-Demethylmenaquinone 8 [cytosol] → NAD [cytosol] + 2-Demethylmenaquinol 8 [cytosol] + 2.8 H+ [extracellularC] | several | 1.6.5.3 | - | -
t_Menaquinone 8 | Menaquinone 8 [boundary] ⇌ Menaquinone 8 [cytosol] | several | - | - | -
NADH dehydrogenase (menaquinone-8 & 3 protons) (periplasm) | NADH [cytosol] + 4 H+ [cytosol] + Menaquinone 8 [cytosol] → NAD [cytosol] + Menaquinol 8 [cytosol] + 3 H+ [extracellularC] | several | 1.6.5.3 | - | -
NADH dehydrogenase (menaquinone-8 & 2 protons) | NADH [cytosol] + 3 H+ [cytosol] + Menaquinone 8 [cytosol] → NAD [cytosol] + Menaquinol 8 [cytosol] + 2 H+ [extracellularC] | several | 1.6.5.3 | - | -
t_Ubiquinone-8 | Ubiquinone-8 [boundary] ⇌ Ubiquinone-8 [cytosol] | several | - | - | -
t_2-Oxobutyrate | 2-Oxobutyrate [boundary] ⇌ 2-Oxobutyrate [cytosol] | several | - | - | -
t_3MOP | 3MOP [boundary] ⇌ 3MOP [cytosol] | several | - | - | -
t_Neu5Ac | Neu5Ac [boundary] ⇌ Neu5Ac [cytosol] | several | - | - | -
t_Glycerol-3-phosphate | Glycerol-3-phosphate [boundary] ⇌ Glycerol-3-phosphate [cytosol] | several | - | - | -
t_H+ | H+ [boundary] ⇌ H+ [cytosol] | several | - | - | -
t_indol | indol [boundary] ⇌ indol [cytosol] | several | - | - | -
t_Nicotinamide ribonucleotide | Nicotinamide ribonucleotide [boundary] ⇌ Nicotinamide ribonucleotide [cytosol] | several | - | - | -
t_PAN | PAN [boundary] ⇌ PAN [cytosol] | several | - | - | -
t_Pyridoxal phosphate | Pyridoxal phosphate [boundary] ⇌ Pyridoxal phosphate [cytosol] | several | - | - | -
t_Zn2+ | Zn2+ [boundary] ⇌ Zn2+ [cytosol] | several | - | - | -
t_1,2-Diacyl-sn-glycerol dioctadecanoyl | 1,2-Diacyl-sn-glycerol dioctadecanoyl [boundary] ⇌ 1,2-Diacyl-sn-glycerol dioctadecanoyl [cytosol] | several | - | - | -
t_meso-2,6-Diaminopimelate | meso-2,6-Diaminopimelate [boundary] ⇌ meso-2,6-Diaminopimelate [cytosol] | several | - | - | -
t_L-Serine | L-Serine [boundary] ⇌ L-Serine [cytosol] | several | - | - | -
t_D-Fructose | D-Fructose [boundary] ⇌ D-Fructose [cytosol] | several | - | - | -
t_D-Mannose | D-Mannose [boundary] ⇌ D-Mannose [cytosol] | several | - | - | -
t_Oxalate | Oxalate [boundary] ⇌ Oxalate [cytosol] | several | - | - | -
t_beta D-Galactose | beta D-Galactose [boundary] ⇌ beta D-Galactose [cytosol] | several | - | - | -
t_L-Fucose | L-Fucose [boundary] ⇌ L-Fucose [cytosol] | several | - | - | -
t_Arabinan | Arabinan [boundary] ⇌ Arabinan [cytosol] | several | - | - | -
t_Starch | Starch [boundary] ⇌ Starch [cytosol] | several | - | - | -
t_octanoate | octanoate [boundary] ⇌ octanoate [cytosol] | several | - | - | -
t_Melibiose | Melibiose [boundary] ⇌ Melibiose [cytosol] | several | - | - | -
t_Amylose | Amylose [boundary] ⇌ Amylose [cytosol] | several | - | - | -
t_Raffinose_Melitose | Melitose [boundary] ⇌ Melitose [cytosol] | several | - | - | -
t_Isovaleric_acid | Isovaleric acid [boundary] ⇌ Isovaleric acid [cytosol] | several | - | - | -
t_H2O2 | H2O2 [boundary] ⇌ H2O2 [cytosol] | several | - | - | -
t_Nitric_oxide | NO [boundary] ⇌ NO [cytosol] | several | - | - | -
NADH dehydrogenase (ubiquinone-8 & 3 protons) (periplasm) | NADH [cytosol] + 4 H+ [cytosol] + Ubiquinone-8 [cytosol] → NAD [cytosol] + Ubiquinol-8 [cytosol] + 3 H+ [extracellularC] | several | 1.6.5.3 | - | -
NADH:ubiquinone oxidoreductase | QH2 [cytosol] → Q [cytosol] + 2 H+ [extracellularC] | several | 1.6.5.3, 1.6.99.3 | - | -
NADH dehydrogenase (ubiquinone-8 & 4 protons) | NADH [cytosol] + 5 H+ [cytosol] + Ubiquinone-8 [cytosol] → NAD [cytosol] + Ubiquinol-8 [cytosol] + 4 H+ [extracellularC] | several | 1.6.5.3 | - | -
NADH dehydrogenase (methylmenaquinone-7 & 4 protons) | NADH [cytosol] + 5 H+ [cytosol] + methylmenaquinone 7 [cytosol] → NAD [cytosol] + methymenaquinol 7 [cytosol] + 4 H+ [extracellularC] | several | 1.6.5.3 | - | -
NADH dehydrogenase (ubiquinone-8 & 3.5 protons) | NADH [cytosol] + 4.5 H+ [cytosol] + Ubiquinone-8 [cytosol] → NAD [cytosol] + Ubiquinol-8 [cytosol] + 3.5 H+ [extracellularC] | several | 1.6.5.3 | - | -
t_Sulfite | Sulfite [boundary] ⇌ Sulfite [cytosol] | several | - | - | -
t_Nitrogen | N2 [boundary] ⇌ N2 [cytosol] | several | - | - | -

Subsystem: Transport